One subsystem of SRR9205599.asm1 (Gibbons-Lab/2021_microbiome_course_data), a genome-scale metabolic model of an organism or community that the file does not name: 5 reactions and 7 genes.
The model file names no subsystems; reactions are grouped by the subsystem or pathway that their identifiers have in BiGG, VMH, KEGG or MetaCyc, so a group may be only a fragment of its pathway.

1. Beta-glucosidase, EC 3.2.1.21, 3.2.1.74
   Cellobiose + H2O ⇌ 2 D-Glucose  (cytosol)
   Genes: k141_109_11 or k141_126_164

2. Maltose 6  phosphate glucosidase, EC 3.2.1.122
   H2O + Maltose 6'-phosphate ⇌ D-Glucose 6-phosphate + D-Glucose  (cytosol)

3. Beta-glucoside kinase
   ATP + Cellobiose + H2O → ADP + D-Glucose 6-phosphate + D-Glucose + H+  (cytosol)
   Genes: k141_33_16

4. Alpha glucosidase, EC 3.2.1.20
   H2O + Maltose → 2 D-Glucose  (cytosol)
   Genes: k141_116_64 or k141_116_70 or k141_34_1

5. PGMT_2
   Beta D Glucose 1 phosphate → D-Glucose 6-phosphate  (cytosol)
   Genes: k141_155_78

Subsystem: Starch and sucrose metabolism